Lactobacillus farraginis DSM 18382 = JCM 14108 (Tjmoutinho/Lactobacillus): Reactions with no subsystem (part 2 of 2)
Organism: Lentilactobacillus farraginis DSM 18382 = JCM 14108
290 reactions and 233 genes.

reaction | equation | compartment | EC | gene rule | PMID
rxn05372_c: 10-methyl-3-oxo-dodecanoyl-ACP:NADP+ oxidoreductase | NADPH + H+ + 10-methyl-3-oxo-dodecanoyl-ACP → NADP + 10-methyl-3-hydroxy-dodecanoyl-ACP | cytosol | 1.1.1.0 | - | -
rxn05373_c: 10-methyl-3-hydroxy-dodecanoyl-ACP hydro-lyase | 10-methyl-3-hydroxy-dodecanoyl-ACP → H2O + 10-methyl-trans-dodec-2-enoyl-ACP | cytosol | 4.2.1.0 | - | -
rxn05436_c: 10-methyl-trans-dodec-2-enoyl-ACP:NAD+ oxidoreductase (A-specific) | NADH + H+ + 10-methyl-trans-dodec-2-enoyl-ACP → NAD + 10-methyl-dodecanoyl-ACP | cytosol | 1.3.1.0 | 1423743_._5_._peg_._2625 | -
rxn05375_c: 10-methyl-dodecanoyl-ACP:malonyl-[acyl-carrier-protein] C-acyltransferase (decarboxylating) | Malonyl-acyl-carrierprotein- + 10-methyl-dodecanoyl-ACP → CO2 + ACP + 12-methyl-3-oxo-tetra-decanoyl-ACP | cytosol | 2.3.1.0 | 1423743_._5_._peg_._2631 and 1423743_._5_._peg_._2635 | -
rxn05376_c: 12-methyl-3-oxo-tetra-decanoyl-ACP:NADP+ oxidoreductase | NADPH + H+ + 12-methyl-3-oxo-tetra-decanoyl-ACP → NADP + 12-methyl-3-hydroxy-tetra-decanoyl-ACP | cytosol | 1.1.1.0 | - | -
rxn05377_c: 12-methyl-3-hydroxy-tetra-decanoyl-ACP hydro-lyase | 12-methyl-3-hydroxy-tetra-decanoyl-ACP → H2O + 12-methyl-trans-tetra-dec-2-enoyl-ACP | cytosol | 4.2.1.0 | - | -
rxn05437_c: 12-methyl-trans-tetra-dec-2-enoyl-ACP:NAD+ oxidoreductase (A-specific) | NADH + H+ + 12-methyl-trans-tetra-dec-2-enoyl-ACP → NAD + 12-methyl-tetra-decanoyl-ACP | cytosol | 1.3.1.0 | 1423743_._5_._peg_._2625 | -
rxn05379_c: 12-methyl-tetra-decanoyl-ACP:malonyl-[acyl-carrier-protein] C-acyltransferase (decarboxylating) | Malonyl-acyl-carrierprotein- + 12-methyl-tetra-decanoyl-ACP → CO2 + ACP + 14-methyl-3-oxo-hexa-decanoyl-ACP | cytosol | 2.3.1.0 | 1423743_._5_._peg_._2631 and 1423743_._5_._peg_._2635 | -
rxn05380_c: 14-methyl-3-oxo-hexa-decanoyl-ACP:NADP+ oxidoreductase | NADPH + H+ + 14-methyl-3-oxo-hexa-decanoyl-ACP → NADP + 14-methyl-3-hydroxy-hexa-decanoyl-ACP | cytosol | 1.1.1.0 | - | -
rxn05381_c: 14-methyl-3-hydroxy-hexa-decanoyl-ACP hydro-lyase | 14-methyl-3-hydroxy-hexa-decanoyl-ACP → H2O + 14-methyl-trans-hexa-dec-2-enoyl-ACP | cytosol | 4.2.1.0 | - | -
rxn05438_c: 14-methyl-trans-hexa-dec-2-enoyl-ACP:NAD+ oxidoreductase (A-specific) | NADH + H+ + 14-methyl-trans-hexa-dec-2-enoyl-ACP → NAD + 14-methyl-hexa-decanoyl-ACP | cytosol | 1.3.1.0 | 1423743_._5_._peg_._2625 | -
rxn13783_c: DNA replication | → DNA replication | cytosol | - | (1423743_._5_._peg_._1247 or 1423743_._5_._peg_._136 or 1423743_._5_._peg_._2458) and 1423743_._5_._peg_._1258 and 1423743_._5_._peg_._1259 and 1423743_._5_._peg_._1264 and 1423743_._5_._peg_._1467 and 1423743_._5_._peg_._1473 and 1423743_._5_._peg_._1943 and 1423743_._5_._peg_._2449 and 1423743_._5_._peg_._2450 and 1423743_._5_._peg_._2454 and 1423743_._5_._peg_._2455 and 1423743_._5_._peg_._2478 and 1423743_._5_._peg_._2479 and 1423743_._5_._peg_._2493 and 1423743_._5_._peg_._2509 and 1423743_._5_._peg_._2650 and 1423743_._5_._peg_._470 and 1423743_._5_._peg_._484 and 1423743_._5_._peg_._939 | -
rxn03046_c: ATP:guanidinoethyyl-methyl-phosphate phosphotransferase | ATP + Guanidinoethyl methyl phosphate ⇌ ADP + H+ + N'-Phosphoguanidinoethyl methyl phosphate | cytosol | 2.7.3.7 | 1423743_._5_._peg_._2925 | -
rxn02898_c: O-Succinylbenzoyl-CoA 1,4-dihydroxy-2-naphthoate-lyase | Succinylbenzoyl-CoA → CoA + 1-4-Dihydroxy-2-naphthoate | cytosol | 4.1.3.36 | 1423743_._5_._peg_._1178 | -
rxn00771_c: ATP:D-ribose-5-phosphate 1-phosphotransferase | ATP + H+ + ribose-5-phosphate ⇌ ADP + Ribose 1,5-bisphosphate | cytosol | 2.7.1.18 | 1423743_._5_._peg_._2365 | -
rxn10225_c: isohexadecanoyl-phosphatidate cytidylyltransferase | CTP + 1,2-diisohexadecanoyl-sn-glycerol 3-phosphate ⇌ PPi + H+ + CDP-1,2-diisohexadecanoylglycerol | cytosol | 2.7.7.41 | 1423743_._5_._peg_._2242 | -
rxn03463_c: rxn03463 | CMP-N-acetylneuraminate + GT1a ⇌ CMP + H+ + GQ1 | cytosol | 2.4.99.8 | 1423743_._5_._peg_._1000 | -
rxn03465_c: Acylneuraminyl hydrolase | Neu5Ac + GT1b ⇌ H2O + GQ1 | cytosol | 3.2.1.18 | 1423743_._5_._peg_._104 | -
rxn00816_c: Lactose galactohydrolase | H2O + LACT ⇌ D-Glucose + Galactose | cytosol | 3.2.1.108, 3.2.1.23 | 1423743_._5_._peg_._1407 or 1423743_._5_._peg_._1406 | -
rxn08934_c: Maltodextrin glucosidase (maltopentaose) | H2O + Maltopentaose ⇌ D-Glucose + Maltotetraose | cytosol | - | 1423743_._5_._peg_._2781 | -
rxn08935_c: Maltodextrin glucosidase (maltohexaose) | H2O + Maltohexaose ⇌ D-Glucose + Maltopentaose | cytosol | - | 1423743_._5_._peg_._2781 | -
rxn08933_c: Maltodextrin glucosidase (maltotetraose) | H2O + Maltotetraose ⇌ D-Glucose + Amylotriose | cytosol | - | 1423743_._5_._peg_._2781 | -
rxn00223_c: D-glucose aldose-ketose-isomerase | D-Glucose ⇌ D-Fructose | cytosol | 5.3.1.5 | 1423743_._5_._peg_._1532 | -
rxn00547_c: ATP:D-fructose 6-phosphotransferase | ATP + D-Fructose ⇌ ADP + H+ + D-fructose-6-phosphate | cytosol | 2.7.1.1, 2.7.1.4 | 1423743_._5_._peg_._1536 | -
rxn00557_c: ITP:D-fructose-6-phosphate 1-phosphotransferase | ITP + D-fructose-6-phosphate ⇌ H+ + IDP + D-fructose-1,6-bisphosphate | cytosol | 2.7.1.11 | 1423743_._5_._peg_._2395 or 1423743_._5_._peg_._869 | -
rxn00556_c: UTP:D-fructose-6-phosphate 1-phosphotransferase | UTP + D-fructose-6-phosphate ⇌ UDP + H+ + D-fructose-1,6-bisphosphate | cytosol | 2.7.1.11 | 1423743_._5_._peg_._2395 or 1423743_._5_._peg_._869 | -
rxn04043_c: ADP:D-fructose-6-phosphate 1-phosphotransferase | ADP + D-fructose-6-phosphate ⇌ AMP + 2 H+ + D-fructose-1,6-bisphosphate | cytosol | 2.7.1.146 | 1423743_._5_._peg_._1224 or 1423743_._5_._peg_._1920 or 1423743_._5_._peg_._522 | -
rxn00554_c: CTP:D-fructose-6-phosphate 1-phosphotransferase | CTP + D-fructose-6-phosphate ⇌ H+ + CDP + D-fructose-1,6-bisphosphate | cytosol | 2.7.1.11 | 1423743_._5_._peg_._2395 or 1423743_._5_._peg_._869 | -
rxn00559_c: D-mannose-6-phosphate aldose-ketose-isomerase | D-mannose-6-phosphate ⇌ D-fructose-6-phosphate | cytosol | 5.3.1.8 | 1423743_._5_._peg_._2753 | -
rxn00558_c: D-glucose-6-phosphate aldose-ketose-isomerase | D-glucose-6-phosphate ⇌ D-fructose-6-phosphate | cytosol | 5.3.1.9 | 1423743_._5_._peg_._1532 | -
rxn08936_c: Maltodextrin glucosidase (maltoheptaose) | H2O + Maltoheptaose ⇌ D-Glucose + Maltohexaose | cytosol | - | 1423743_._5_._peg_._2781 | -
rxn09978_c: beta-glucosidase (methyl-alpha-D-glucoside) | H2O + alpha-Methyl-D-glucoside ⇌ D-Glucose + Methanol | cytosol | 3.2.1.21 | 1423743_._5_._peg_._104 | -
rxn09979_c: beta-glucosidase | H2O + beta-Methylglucoside ⇌ D-Glucose + Methanol | cytosol | 3.2.1.21 | 1423743_._5_._peg_._104 | -
rxn05814_c: ATP:nucleoside-phosphate phosphotransferase | ATP + Nucleoside phosphate ⇌ ADP + NDP | cytosol | 2.7.4.4 | 1423743_._5_._peg_._2512 | -
rxn00953_c: L-Serine hydro-lyase (adding homocysteine) | L-Serine + Homocysteine ⇌ H2O + Cystathionine | cytosol | 4.2.1.22 | 1423743_._5_._peg_._2952 or 1423743_._5_._peg_._2952 | -
rxn08308_c: CDP-diacylglycerol synthetase (n-C14:1) | CTP + 1,2-ditetradec-7-enoyl-sn-glycerol 3-phosphate ⇌ PPi + H+ + CDP-1,2-ditetradec-7-enoylglycerol | cytosol | 2.7.7.41 | 1423743_._5_._peg_._2242 | -
rxn08971_c: NADH dehydrogenase (menaquinone-8 & 0 protons) | NADH + H+ + Menaquinone 8 → NAD + Menaquinol 8 | cytosol | 1.6.5.3 | 1423743_._5_._peg_._78 | -
rxn08976_c: quinone reductase | NADH + H+ + 2-Demethylmenaquinone 8 → NAD + 2-Demethylmenaquinol 8 | cytosol | 1.6.5.2, 1.6.5.3 | 1423743_._5_._peg_._78 | -
rxn02687_c: rxn02687 | NAD + (R)-Mandelate ⇌ NADH + H+ + Benzoylformate | cytosol | 1.1.1.379, 1.2.1.- | 1423743_._5_._peg_._1743 | -
rxn02703_c: ATP:sedoheptulose 1-phosphotransferase | ATP + Volemulose ⇌ ADP + Sedoheptulose 1-phosphate | cytosol | 2.7.1.3 | 1423743_._5_._peg_._1104 | -
rxn08521_c: reduced-riboflavin:NAD+ oxidoreductase | NADH + 2 H+ + Riboflavin ⇌ NAD + Reduced riboflavin | cytosol | 1.5.1.30, 1.5.1.41 | 1423743_._5_._peg_._997 | -
rxn02113_c: 2-Acetolactate carboxy-lyase | H+ + ALCTT → CO2 + ACTN | cytosol | 4.1.1.5 | 1423743_._5_._peg_._2004 | -
rxn10060_c: NAD kinase (dTTP) | NAD + TTP ⇌ NADP + H+ + dTDP | cytosol | 2.7.1.23 | 1423743_._5_._peg_._1870 | -
rxn12638_c: methionyl aminopeptidase | H2O + gly-pro-L → Glycine + L-Proline | cytosol | - | 1423743_._5_._peg_._1782 or 1423743_._5_._peg_._245 | -
rxn10222_c: isotetradecanoyl-phosphatidate cytidylyltransferase | CTP + 1,2-diisotetradecanoyl-sn-glycerol 3-phosphate ⇌ PPi + H+ + CDP-1,2-diisotetradecanoylglycerol | cytosol | 2.7.7.41 | 1423743_._5_._peg_._2242 | -
rxn08792_c: lactate oxidation | L-Lactate + Ubiquinone-8 → Pyruvate + Ubiquinol-8 | cytosol | 1.1.2.3 | 1423743_._5_._peg_._2445 or 1423743_._5_._peg_._2575 or 1423743_._5_._peg_._574 or 1423743_._5_._peg_._92 | -
rxn02185_c: 2-Acetolactate pyruvate-lyase (carboxylating) | TPP + ALCTT ⇌ Pyruvate + 2-Hydroxyethyl-ThPP | cytosol | 2.2.1.6 | 1423743_._5_._peg_._1806 or 1423743_._5_._peg_._2003 | -
rxn03194_c: (S)-2-Aceto-2-hydroxybutanoate pyruvate-lyase (carboxylating) | 2-Oxobutyrate + 2-Hydroxyethyl-ThPP ⇌ TPP + 2-Aceto-2-hydroxybutanoate | cytosol | 2.2.1.6 | 1423743_._5_._peg_._1806 | -
rxn01804_c: Citramalyl-CoA hydro-lyase | Citramalyl-CoA ⇌ H2O + Itaconyl-CoA | cytosol | 4.2.1.56 | 1423743_._5_._peg_._1228 | -
rxn03848_c: Biuret amidohydrolase | H2O + H+ + Biuret ⇌ CO2 + NH3 + Urea | cytosol | 3.5.1.84 | 1423743_._5_._peg_._1619 or 1423743_._5_._peg_._1927 | -
rxn00798_c: D-ribose aldose-ketose-isomerase | D-Ribose ⇌ D-Ribulose | cytosol | 5.3.1.20 | 1423743_._5_._peg_._1568 | -
rxn05450_c: 14-methyl-trans-pentadec-2-enoyl-ACP:NAD+ oxidoreductase (A-specific) | NADH + H+ + 14-methyl-trans-pentadec-2-enoyl-ACP → NAD + 14-methyl-pentadecanoyl-ACP | cytosol | 1.3.1.0 | 1423743_._5_._peg_._2625 | -
rxn03406_c: Undecaprenyl-diphospho-N-acetylmuramoyl-(N-acetylglucosamine)- | ATP + NH3 + Undecaprenyl-diphospho-N-acetylmuramoyl-(N-acetylglucosamine)-L-alanyl-D-glutamyl-L-lysyl-D-alanyl-D-alanine → ADP + Phosphate + H+ + Undecaprenyl-diphospho-N-acetylmuramoyl-(N-acetylglucosamine)-L-alanyl-D-glutaminyl-L-lysyl-D-alanyl-D-alanine | cytosol | 6.3.1.2 | 1423743_._5_._peg_._266 or 1423743_._5_._peg_._980 | -
rxn05448_c: 10-methyl-trans-undec-2-enoyl-ACP:NAD+ oxidoreductase (A-specific) | NADH + H+ + 10-methyl-trans-undec-2-enoyl-ACP → NAD + 10-methyl-undecanoyl-ACP | cytosol | 1.3.1.0 | 1423743_._5_._peg_._2625 | -
rxn05425_c: 10-methyl-undecanoyl-ACP:malonyl-[acyl-carrier-protein] C-acyltransferase (decarboxylating) | Malonyl-acyl-carrierprotein- + 10-methyl-undecanoyl-ACP → CO2 + ACP + 12-methyl-3-oxo-tridecanoyl-ACP | cytosol | 2.3.1.0 | 1423743_._5_._peg_._2631 and 1423743_._5_._peg_._2635 | -
rxn05446_c: 6-methyl-trans-hept-2-enoyl-ACP:NAD+ oxidoreductase (A-specific) | NADH + H+ + 6-methyl-trans-hept-2-enoyl-ACP → NAD + 6-methyl-heptanoyl-ACP | cytosol | 1.3.1.0 | 1423743_._5_._peg_._2625 | -
rxn05417_c: 6-methyl-heptanoyl-ACP:malonyl-[acyl-carrier-protein] C-acyltransferase (decarboxylating) | Malonyl-acyl-carrierprotein- + 6-methyl-heptanoyl-ACP → CO2 + ACP + 8-methyl-3-oxo-nonanoyl-ACP | cytosol | 2.3.1.0 | 1423743_._5_._peg_._2631 and 1423743_._5_._peg_._2635 | -
rxn09562_c: guanylate kinase (GMP:dATP) | H+ + dATP + GMP ⇌ GDP + dADP | cytosol | - | 1423743_._5_._peg_._2512 | -
rxn03282_c: rxn03282 | NAD + 5beta-Cholestane-3alpha,7alpha,26-triol ⇌ NADH + H+ + 3alpha,7alpha-Dihydroxy-5beta-cholestan-26-al | cytosol | 1.1.1.1 | 1423743_._5_._peg_._2059 or 1423743_._5_._peg_._341 or 1423743_._5_._peg_._645 or 1423743_._5_._peg_._954 | -
rxn01259_c: Isomaltose 6-alpha-D-glucanohydrolase | H2O + Brachiose → 2 D-Glucose | cytosol | 3.2.1.10 | 1423743_._5_._peg_._2781 | -
rxn13784_c: RNA transcription | → RNA transcription | cytosol | - | 1423743_._5_._peg_._1270 and 1423743_._5_._peg_._2142 and 1423743_._5_._peg_._2237 and 1423743_._5_._peg_._2447 and 1423743_._5_._peg_._2494 and 1423743_._5_._peg_._2813 and 1423743_._5_._peg_._2814 and 1423743_._5_._peg_._864 and 1423743_._5_._peg_._865 | -
rxn02584_c: N-Methylhexanamide amidohydrolase | H2O + N-Methylhexanamide ⇌ Methanamine + Hexanoate | cytosol | 3.5.1.39 | 1423743_._5_._peg_._2306 | -
rxn08306_c: CDP-diacylglycerol synthetase (n-C12:0) | CTP + 1,2-didodecanoyl-sn-glycerol 3-phosphate ⇌ PPi + H+ + CDP-1,2-didodecanoylglycerol | cytosol | 2.7.7.41 | 1423743_._5_._peg_._2242 | -
rxn02379_c: alpha-D-Hexose 1-phosphate 1,6-phosphomutase | alpha-D-Hexose 1-phosphate ⇌ alpha-D-Hexose 6-phosphate | cytosol | 5.4.2.2 | 1423743_._5_._peg_._2393 | -
rxn05735_c: aldehyde dehydrogenase (aminoacetaldehyde, NAD) | H2O + NAD + Aminoacetaldehyde → NADH + Glycine + 2 H+ | cytosol | - | 1423743_._5_._peg_._2381 | -
rxn01133_c: Acetyl-CoA:maltose O-acetyltransferase | Acetyl-CoA + Maltose → CoA + Acetyl-maltose | cytosol | 2.3.1.79 | 1423743_._5_._peg_._1828 or 1423743_._5_._peg_._2093 | -
rxn12643_c: aminopeptidase | H2O + Ala-Leu → L-Alanine + L-Leucine | cytosol | 3.4.13.18 | 1423743_._5_._peg_._1782 or 1423743_._5_._peg_._245 | -
rxn10294_c: isotetradecanoyl-lipoteichoic acid synthesis (n=24), linked, unsubstituted | 24 CDPglycerol + Diglucosyl-1,2 diisotetradecanoylglycerol ⇌ 24 CMP + 24 H+ + Isotetradecanoyllipoteichoic acid (n=24), linked, unsubstituted | cytosol | 2.7.8.12 | 1423743_._5_._peg_._1284 | -
rxn10321_c: isotetradecanoyl-lipoteichoic acid synthesis (n=24), unlinked, D-alanine substituted | 24 ATP + 24 D-Alanine + Isotetradecanoyllipoteichoic acid (n=24), linked, unsubstituted → 24 PPi + 24 AMP + 48 H+ + Isotetradecanoyllipoteichoic acid (n=24), linked, D-alanine substituted | cytosol | - | 1423743_._5_._peg_._711 | -
rxn05872_c: Secondary_alcohol:NAD+ oxidoreductase | NAD + Secondary alcohol ⇌ NADH + H+ + Ketone | cytosol | 1.1.1.1 | 1423743_._5_._peg_._2059 or 1423743_._5_._peg_._341 or 1423743_._5_._peg_._645 or 1423743_._5_._peg_._954 | -
rxn13782_c: Protein biosynthesis | → Protein biosynthesis | cytosol | - | (1423743_._5_._peg_._1494 or 1423743_._5_._peg_._2700 or 1423743_._5_._peg_._970) and (1423743_._5_._peg_._2220 or 1423743_._5_._peg_._524) and 1423743_._5_._peg_._1272 and 1423743_._5_._peg_._1273 and 1423743_._5_._peg_._1280 and 1423743_._5_._peg_._1288 and 1423743_._5_._peg_._1289 and 1423743_._5_._peg_._1346 and 1423743_._5_._peg_._1488 and 1423743_._5_._peg_._1489 and 1423743_._5_._peg_._1499 and 1423743_._5_._peg_._1892 and 1423743_._5_._peg_._1944 and 1423743_._5_._peg_._1945 and 1423743_._5_._peg_._2135 and 1423743_._5_._peg_._2136 and 1423743_._5_._peg_._2141 and 1423743_._5_._peg_._2143 and 1423743_._5_._peg_._2144 and 1423743_._5_._peg_._2148 and 1423743_._5_._peg_._2149 and 1423743_._5_._peg_._2150 and 1423743_._5_._peg_._2151 and 1423743_._5_._peg_._2152 and 1423743_._5_._peg_._2153 and 1423743_._5_._peg_._2154 and 1423743_._5_._peg_._2155 and 1423743_._5_._peg_._2156 and 1423743_._5_._peg_._2157 and 1423743_._5_._peg_._2158 and 1423743_._5_._peg_._2159 and 1423743_._5_._peg_._2160 and 1423743_._5_._peg_._2161 and 1423743_._5_._peg_._2162 and 1423743_._5_._peg_._2163 and 1423743_._5_._peg_._2164 and 1423743_._5_._peg_._2165 and 1423743_._5_._peg_._2166 and 1423743_._5_._peg_._2167 and 1423743_._5_._peg_._2170 and 1423743_._5_._peg_._2171 and 1423743_._5_._peg_._2248 and 1423743_._5_._peg_._2292 and 1423743_._5_._peg_._2321 and 1423743_._5_._peg_._2327 and 1423743_._5_._peg_._2401 and 1423743_._5_._peg_._2448 and 1423743_._5_._peg_._2457 and 1423743_._5_._peg_._2459 and 1423743_._5_._peg_._2461 and 1423743_._5_._peg_._2485 and 1423743_._5_._peg_._2489 and 1423743_._5_._peg_._2500 and 1423743_._5_._peg_._2508 and 1423743_._5_._peg_._2536 and 1423743_._5_._peg_._2542 and 1423743_._5_._peg_._2561 and 1423743_._5_._peg_._2582 and 1423743_._5_._peg_._2587 and 1423743_._5_._peg_._2644 and 1423743_._5_._peg_._2645 and 1423743_._5_._peg_._2646 and 1423743_._5_._peg_._2699 and 1423743_._5_._peg_._453 and 1423743_._5_._peg_._868 and 1423743_._5_._peg_._914 and 1423743_._5_._peg_._940 and 1423743_._5_._peg_._942 and 1423743_._5_._peg_._943 and 1423743_._5_._peg_._962 and 1423743_._5_._peg_._963 and 1423743_._5_._peg_._990 and 1423743_._5_._peg_._992 | -
rxn08310_c: CDP-diacylglycerol synthetase (n-C16:1) | CTP + 1,2-dihexadec-9-enoyl-sn-glycerol 3-phosphate ⇌ PPi + H+ + CDP-1,2-dihexadec-9-enoylglycerol | cytosol | 2.7.7.41 | 1423743_._5_._peg_._2242 | -
rxn06752_c: rxn06752 | H2O + GM2 ⇌ Neu5Ac + GA2 | cytosol | 3.2.1.18 | 1423743_._5_._peg_._104 | -
rxn06394_c: rxn06394 | Neu5Ac + LacCer ⇌ H2O + GM3 | cytosol | 3.2.1.18 | 1423743_._5_._peg_._104 | -
rxn03467_c: rxn03467 | H2O + GT1b ⇌ Neu5Ac + GD1b | cytosol | 3.2.1.18 | 1423743_._5_._peg_._104 | -
rxn06760_c: rxn06760 | Neu5Ac + GM1 ⇌ H2O + GD1a | cytosol | 3.2.1.18 | 1423743_._5_._peg_._104 | -
rxn03185_c: rxn03185 | CMP-N-acetylneuraminate + GD1a ⇌ CMP + H+ + GT1b | cytosol | 2.4.99.8 | 1423743_._5_._peg_._1000 | -
rxn06759_c: rxn06759 | CMP-N-acetylneuraminate + GM1 ⇌ CMP + H+ + GD1b | cytosol | 2.4.99.8 | 1423743_._5_._peg_._1000 | -
rxn10224_c: anteisopentadecanoyl-phosphatidate cytidylyltransferase | CTP + 1,2-dianteisopentadecanoyl-sn-glycerol 3-phosphate ⇌ PPi + H+ + CDP-1,2-dianteisopentadecanoylglycerol | cytosol | 2.7.7.41 | 1423743_._5_._peg_._2242 | -
rxn09989_c: Maltodextrin glucosidase (dextrin) | 5 H2O + Dextrin → 6 D-Glucose | cytosol | - | 1423743_._5_._peg_._2781 | -
rxn02737_c: UDPglucosamine 4-epimerase | UDP-glucosamine ⇌ UDP-galactosamine | cytosol | 5.1.3.16 | 1423743_._5_._peg_._1481 | -
rxn00265_c: citrate oxaloacetate-lyase (forming acetate from the pro-S carboxymethyl group of citrate) | Citrate ⇌ Acetate + Oxaloacetate | cytosol | 4.1.3.6 | 1423743_._5_._peg_._583 or 1423743_._5_._peg_._582 or 1423743_._5_._peg_._584 | -
rxn01754_c: ATP:erythritol 4-phosphotransferase | ATP + Phycite ⇌ ADP + D-Erythritol 4-phosphate | cytosol | 2.7.1.27 | 1423743_._5_._peg_._2791 or 1423743_._5_._peg_._466 | -
rxn05460_c: 3-Oxooctodecanoyl-ACP:malonyl-[acyl-carrier-protein] C-acyltransferase (decarboxylating) | hexadecanoyl-acp + Malonyl-acyl-carrierprotein- → CO2 + ACP + 3-Oxooctodecanoyl-ACP | cytosol | 2.3.1.0 | 1423743_._5_._peg_._2631 and 1423743_._5_._peg_._2635 | -
rxn04132_c: rxn04132 | H2O + 5-Hydroxyisourate → CO2 + H+ + (R)-Allantoin | cytosol | - | - | -
rxn08793_c: L-Lactate dehydrogenase (menaquinone) | L-Lactate + Menaquinone 8 → Pyruvate + Menaquinol 8 | cytosol | 1.1.2.3 | 1423743_._5_._peg_._2445 or 1423743_._5_._peg_._2575 or 1423743_._5_._peg_._574 or 1423743_._5_._peg_._92 | -
rxn04020_c: trehalose 6-phosphate:phosphate b-D-glucosyltransferase | Phosphate + Trehalose 6-phosphate ⇌ D-glucose-6-phosphate + beta-D-Glucose 1-phosphate | cytosol | 2.4.1.216 | 1423743_._5_._peg_._2392 | -
rxn10296_c: anteisopentadecanoyl-lipoteichoic acid synthesis (n=24), linked, unsubstituted | 24 CDPglycerol + Diglucosyl-1,2 dianteisopentadecanoylglycerol ⇌ 24 CMP + 24 H+ + Anteisopentadecanoyllipoteichoic acid (n=24), linked, unsubstituted | cytosol | 2.7.8.12 | 1423743_._5_._peg_._1284 | -
rxn10323_c: anteisopentadecanoyl-lipoteichoic acid synthesis (n=24), unlinked, D-alanine substituted | 24 ATP + 24 D-Alanine + Anteisopentadecanoyllipoteichoic acid (n=24), linked, unsubstituted → 24 PPi + 24 AMP + 47 H+ + Anteisopentadecanoyllipoteichoic acid (n=24), linked, D-alanine substituted | cytosol | - | 1423743_._5_._peg_._711 | -
rxn06197_c: ATP:protein-L-histidine N(pi)-phosphotransferase | ATP + Protein histidine ⇌ ADP + H+ + Protein N-pros-phosphohistidine | cytosol | 2.7.13.1 | 1423743_._5_._peg_._2085 or 1423743_._5_._peg_._2265 | -
rxn03380_c: L-Serine hydro-lyase (adding homocysteine) | L-Serine + Selenohomocysteine ⇌ H2O + Selenocystathionine | cytosol | 4.2.1.22 | 1423743_._5_._peg_._2952 | -
rxn08312_c: CDP-diacylglycerol synthetase (n-C18:1) | CTP + 1,2-dioctadec-11-enoyl-sn-glycerol 3-phosphate ⇌ PPi + H+ + CDP-1,2-dioctadec-11-enoylglycerol | cytosol | 2.7.7.41 | 1423743_._5_._peg_._2242 | -
rxn06750_c: rxn06750 | CMP-N-acetylneuraminate + GM2 ⇌ CMP + H+ + GD2 | cytosol | 2.4.99.8 | 1423743_._5_._peg_._1000 | -
rxn08309_c: CDP-diacylglycerol synthetase (n-C16:0) | CTP + 1,2-dihexadecanoyl-sn-glycerol 3-phosphate ⇌ PPi + H+ + CDP-1,2-dihexadecanoylglycerol | cytosol | 2.7.7.41 | 1423743_._5_._peg_._2242 | -
rxn08655_c: Glycolate oxidase | Glycolate + Ubiquinone-8 ⇌ Glyoxalate + Ubiquinol-8 | cytosol | - | 1423743_._5_._peg_._624 | -
rxn05734_c: aldehyde dehydrogenase (glyoxylate, NAD) | H2O + NAD + Glyoxalate ⇌ NADH + 2 H+ + Oxalate | cytosol | - | 1423743_._5_._peg_._2381 | -
rxn03892_c: PPTT | Isopentenyldiphosphate + pendp → PPi + H+ + all-trans-Hexaprenyl diphosphate | cytosol | 2.5.1.-, 2.5.1.33 | 1423743_._5_._peg_._2534 | -
rxn03891_c: trans-hexaprenyltranstransferase | Isopentenyldiphosphate + all-trans-Hexaprenyl diphosphate → PPi + H+ + all-trans-Heptaprenyl diphosphate | cytosol | 2.5.1.-, 2.5.1.30 | 1423743_._5_._peg_._2534 | -
rxn12008_c: rxn12008 | Isopentenyldiphosphate + all-trans-Heptaprenyl diphosphate → PPi + H+ + Farnesylfarnesylgeraniol | cytosol | 2.5.1.- | - | -
rxn05445_c: 4-methyl-trans-pent-2-enoyl-ACP:NAD+ oxidoreductase (A-specific) | NADH + H+ + 4-methyl-trans-pent-2-enoyl-ACP → NAD + 4-methyl-pentanoyl-ACP | cytosol | 1.3.1.0 | 1423743_._5_._peg_._2625 | -
rxn05413_c: 4-methyl-pentanoyl-ACP:malonyl-[acyl-carrier-protein] C-acyltransferase (decarboxylating) | Malonyl-acyl-carrierprotein- + 4-methyl-pentanoyl-ACP → CO2 + ACP + 6-methyl-3-oxo-heptanoyl-ACP | cytosol | 2.3.1.0 | 1423743_._5_._peg_._2631 and 1423743_._5_._peg_._2635 | -
rxn05449_c: 12-methyl-trans-tridec-2-enoyl-ACP:NAD+ oxidoreductase (A-specific) | NADH + H+ + 12-methyl-trans-tridec-2-enoyl-ACP → NAD + 12-methyl-tridecanoyl-ACP | cytosol | 1.3.1.0 | 1423743_._5_._peg_._2625 | -
rxn05429_c: 12-methyl-tridecanoyl-ACP:malonyl-[acyl-carrier-protein] C-acyltransferase (decarboxylating) | Malonyl-acyl-carrierprotein- + 12-methyl-tridecanoyl-ACP → CO2 + ACP + 14-methyl-3-oxo-pentadecanoyl-ACP | cytosol | 2.3.1.0 | 1423743_._5_._peg_._2631 and 1423743_._5_._peg_._2635 | -
rxn06870_c: [Protein]-L-serine epimerase | Protein serine ⇌ [Protein]-D-serine | cytosol | 5.1.1.16 | 1423743_._5_._peg_._2283 | -
rxn00743_c: Glycerone phosphate phosphohydrolase (alkaline optimum) | H2O + Glycerone-phosphate → Phosphate + Glycerone | cytosol | 3.1.3.1, 3.1.3.2 | 1423743_._5_._peg_._775 | -
rxn00773_c: ADP:D-ribose-5-phosphate adenylyltransferase | ADP + ribose-5-phosphate ⇌ Phosphate + ADPribose | cytosol | 2.7.7.35 | 1423743_._5_._peg_._2605 | -
rxn10295_c: isopentadecanoyl-lipoteichoic acid synthesis (n=24), linked, unsubstituted | 24 CDPglycerol + Diglucosyl-1,2 diisopentadecanoylglycerol ⇌ 24 CMP + 24 H+ + Isopentadecanoyllipoteichoic acid (n=24), linked, unsubstituted | cytosol | 2.7.8.12 | 1423743_._5_._peg_._1284 | -
rxn10322_c: isopentadecanoyl-lipoteichoic acid synthesis (n=24), unlinked, D-alanine substituted | 24 ATP + 24 D-Alanine + Isopentadecanoyllipoteichoic acid (n=24), linked, unsubstituted → 24 PPi + 24 AMP + 48 H+ + Isopentadecanoyllipoteichoic acid (n=24), linked, D-alanine substituted | cytosol | - | 1423743_._5_._peg_._711 | -
rxn06728_c: CMP-N-acetylneuraminate:alpha-N-acetylneuraminyl-2,3-beta-D-galactoside alpha-2,8-N-acetylneuraminyltransferase | CMP-N-acetylneuraminate + alpha-N-Acetylneuraminyl-2,3-beta-D-galactosyl-R ⇌ CMP + H+ + alpha-N-Acetylneuraminyl-2,8-alpha-N-acetylneuraminyl-2,3-beta-D- galactosyl-R | cytosol | 2.4.99.8 | 1423743_._5_._peg_._1000 | -
rxn02391_c: Lysolecithin 2,3-acylmutase | 3-Lysolecithin ⇌ 2-Lysolecithin | cytosol | 5.4.1.1 | 1423743_._5_._peg_._316 | -
rxn03980_c: CoA,glutathione:NADP+ oxidoreductase (disulfide-forming) | NADP + CoA + GSH ⇌ NADPH + CoA-glutathione | cytosol | 1.8.1.10 | 1423743_._5_._peg_._2696 | -
rxn10223_c: isopentadecanoyl-phosphatidate cytidylyltransferase | CTP + 1,2-diisopentadecanoyl-sn-glycerol 3-phosphate ⇌ PPi + H+ + CDP-1,2-diisopentadecanoylglycerol | cytosol | 2.7.7.41 | 1423743_._5_._peg_._2242 | -
rxn01480_c: 3-Hydroxy-2-methylpropanoate:NAD+ oxidoreductase | NAD + 3-Hydroxyisobutyrate ⇌ NADH + H+ + 3-Oxo-2-methylpropanoate | cytosol | 1.1.1.31 | 1423743_._5_._peg_._2704 | -
rxn01241_c: Dihydrolipoamide:NAD+ oxidoreductase | NAD + Dihydrolipoamide ⇌ NADH + H+ + Lipoamide | cytosol | 1.8.1.4 | 1423743_._5_._peg_._1931 | -
rxn01243_c: 2-oxoglutarate:[dihydrolipoyllysine-residue succinyltransferase]-lipoyllysine 2-oxidoreductase (decarboxylating, acceptor-succinylating) | 2-Oxoglutarate + H+ + Lipoamide ⇌ CO2 + S-Succinyldihydrolipoamide | cytosol | 1.2.4.2 | 1423743_._5_._peg_._383 | -
rxn08656_c: Glycolate oxidase | Glycolate + Menaquinone 8 → Glyoxalate + Menaquinol 8 | cytosol | - | 1423743_._5_._peg_._624 | -
rxn05447_c: 8-methyl-trans-non-2-enoyl-ACP:NAD+ oxidoreductase (A-specific) | NADH + H+ + 8-methyl-trans-non-2-enoyl-ACP → NAD + 8-methyl-nonanoyl-ACP | cytosol | 1.3.1.0 | 1423743_._5_._peg_._2625 | -
rxn05421_c: 8-methyl-nonanoyl-ACP:malonyl-[acyl-carrier-protein] C-acyltransferase (decarboxylating) | Malonyl-acyl-carrierprotein- + 8-methyl-nonanoyl-ACP → CO2 + ACP + 10-methyl-3-oxo-undecanoyl-ACP | cytosol | 2.3.1.0 | 1423743_._5_._peg_._2631 and 1423743_._5_._peg_._2635 | -
rxn10290_c: myristoyl-lipoteichoic acid synthesis (n=24), linked, unsubstituted | 24 CDPglycerol + Diglucosyl-1,2 dimyristoylglycerol ⇌ 24 CMP + 24 H+ + Myristoyllipoteichoic acid (n=24), linked, unsubstituted | cytosol | 2.7.8.12 | 1423743_._5_._peg_._1284 | -
rxn10317_c: myristoyl-lipoteichoic acid synthesis (n=24), unlinked, D-alanine substituted | 24 ATP + 24 D-Alanine + Myristoyllipoteichoic acid (n=24), linked, unsubstituted → 24 PPi + 24 AMP + 50 H+ + Myristoyllipoteichoic acid (n=24), linked, D-alanine substituted | cytosol | - | 1423743_._5_._peg_._711 | -
rxn03409_c: Undecaprenyl-diphospho-N-acetylmuramoyl-(N-acetylglucosamine)- | ATP + NH3 + Undecaprenyl-diphospho-N-acetylmuramoyl--N-acetylglucosamine-L-ala-D-glu-meso-2-6-diaminopimeloyl-D-ala-D-ala → ADP + Phosphate + H+ + Undecaprenyl-diphospho-N-acetylmuramoyl-(N-acetylglucosamine)-L-alanyl-D-glutaminyl-meso-2,6-diaminopimeloyl-D-alanyl-D-alanine | cytosol | 6.3.1.2 | 1423743_._5_._peg_._266 or 1423743_._5_._peg_._980 | -
rxn10192_c: CDP-glycerol:poly(glycerophosphate) glycerophosphotransferase | 45 CDPglycerol + N-Acetyl-beta-D-mannosaminyl-1,4-N-acetyl-D- glucosaminyldiphosphoundecaprenol ⇌ 45 CMP + 45 H+ + Prenol-45n teichoic acid | cytosol | 2.7.8.12 | 1423743_._5_._peg_._1284 and 1423743_._5_._peg_._1286 | -
rxn10191_c: D-alanine-poly(phosphoribitol) ligase | 45 ATP + 45 D-Alanine + Prenol-45n teichoic acid → 45 PPi + 45 AMP + 90 H+ + Prenol-45n teichoic acid-alanine substituted | cytosol | 6.1.1.13 | 1423743_._5_._peg_._708 and 1423743_._5_._peg_._709 and 1423743_._5_._peg_._711 | -
rxn10193_c: Poly(glycerol-phosphate) alpha-glucosyltransferase | 45 UDP-glucose + Prenol-45n teichoic acid → 45 UDP + Prenol-45n teichoic acid-glucose substituted | cytosol | 2.4.1.52 | - | -
rxn10052_c: adenylate kinase (Inorganic triphosphate) | AMP + Triphosphate ⇌ ADP + PPi | cytosol | - | 1423743_._5_._peg_._2146 | -
rxn04133_c: rxn04133 | H2O + 5-Hydroxyisourate → CO2 + H+ + Allantoin | cytosol | - | - | -
rxn01748_c: Allantoin amidohydrolase | H2O + Allantoin ⇌ Allantoate | cytosol | 3.5.2.5 | 1423743_._5_._peg_._2415 or 1423743_._5_._peg_._25 or 1423743_._5_._peg_._44 | -
rxn10289_c: palmitoyl-lipoteichoic acid synthesis (n=24), linked, unsubstituted | 24 CDPglycerol + Diglucosyl-1,2 dipalmitoylglycerol ⇌ 24 CMP + 24 H+ + Palmitoyllipoteichoic acid (n=24), linked, unsubstituted | cytosol | 2.7.8.12 | 1423743_._5_._peg_._1284 | -
rxn10316_c: palmitoyl-lipoteichoic acid synthesis (n=24), unlinked, D-alanine substituted | 24 ATP + 24 D-Alanine + Palmitoyllipoteichoic acid (n=24), linked, unsubstituted → 24 PPi + 24 AMP + 48 H+ + Palmitoyllipoteichoic acid (n=24), linked, D-alanine substituted | cytosol | - | 1423743_._5_._peg_._711 | -
rxn00231_c: Acetamide amidohydrolase | H2O + Acetamide → NH3 + Acetate | cytosol | 3.5.1.4 | 1423743_._5_._peg_._1574 | -
rxn09296_c: hydrogen peroxide reductase (thioredoxin) | H2O2 + trdrd → 2 H2O + trdox | cytosol | 1.11.1.- | Thioredoxin | -
rxn01148_c: ATP:D-arabinose 5-phosphotransferase | ATP + D-Arabinose ⇌ ADP + H+ + D-Arabinose5-phosphate | cytosol | 2.7.1.54 | 1423743_._5_._peg_._1229 | -
rxn05464_c: trans-Octodec-2-enoyl-ACP:NAD+ oxidoreductase (A-specific) | NADH + H+ + trans-Octodec-2-enoyl-ACP → NAD + Octodecanoyl-ACP | cytosol | 1.3.1.0 | 1423743_._5_._peg_._2625 | -
rxn08307_c: CDP-diacylglycerol synthetase (n-C14:0) | CTP + 1,2-ditetradecanoyl-sn-glycerol 3-phosphate ⇌ PPi + H+ + CDP-1,2-ditetradecanoylglycerol | cytosol | 2.7.7.41 | 1423743_._5_._peg_._2242 | -
rxn08657_c: Glycolate oxidase | Glycolate + 2-Demethylmenaquinone 8 → Glyoxalate + 2-Demethylmenaquinol 8 | cytosol | - | 1423743_._5_._peg_._624 | -
rxn00905_c: 2-dehydropantoate formaldehyde-lyase (3-methyl-2-oxobutanoate-forming) | 2-Dehydropantoate ⇌ Formaldehyde + 3-Methyl-2-oxobutanoate | cytosol | 2.1.2.11, 4.1.2.12 | 1423743_._5_._peg_._688 | -
rxn03618_c: formaldehyde:NAD+ oxidoreductase (mycothiol-formylating) | NAD + Formaldehyde + Mycothiol ⇌ NADH + H+ + S-Formylmycothiol | cytosol | 1.2.1.-, 1.2.1.66 | 1423743_._5_._peg_._1743 | -
rxn08843_c: Lysophospholipase L2 (2-acylglycerophosphoethanolamine, n-C18:0) | H+ + Glycerophosphoethanolamine + ocdca → H2O + 2-Acyl-sn-glycero-3-phosphoethanolamine (n-C18:0) | cytosol | 3.1.1.5 | - | -
rxn09135_c: Phospholipase A1 (phosphatidylethanolamine, n-C18:0) (periplasm) | H+ + ocdca + 2-Acyl-sn-glycero-3-phosphoethanolamine (n-C18:0) → H2O + phosphatidylethanolamine dioctadecanoyl | cytosol | 3.1.1.32 | - | -
rxn10197_c: TECA4S | H2O + 30 UDP-glucose + 30 UDP-N-acetyl-D-galactosamine → 30 UDP + 30 H+ + 30 UMP + tcam | cytosol | - | - | -
rxn12225_c: 2-octaprenylphenol hydroxylase | O2 + 2 2-Octaprenylphenol → 2 2-Octaprenyl-6-hydroxyphenol | cytosol | - | - | -
rxn00137_c: Adenosine 3',5'-bisphosphate 3'-phosphohydrolase | H2O + Adenosine 3-5-bisphosphate → Phosphate + AMP | cytosol | 3.1.3.7 | - | -
rxn12224_c: 2-octaprenyl-6-methoxyphenol hydroxylase | O2 + 2-Octaprenyl-6-methoxyphenol → H2O + 2-Octaprenyl-6-methoxy-1,4-benzoquinone | cytosol | - | - | -
rxn08815_c: Lysophospholipase L1 (2-acylglycerophosphoglycerol, n-C18:0) (periplasm) | H+ + ocdca + Glycerophosphoglycerol → H2O + 1-Acyl-sn-glycero-3-phosphoglycerol octadecanoyl | cytosol | 3.1.1.5 | - | -
rxn09163_c: Phospholipase A2 (phosphatidylglycerol, n-C18:0) (periplasm) | H+ + ocdca + 1-Acyl-sn-glycero-3-phosphoglycerol octadecanoyl → H2O + Phosphatidylglycerol dioctadecanoyl | cytosol | 3.1.1.4 | - | -
rxn10336_c: stearoyl-cardiolipin synthase | 2 Phosphatidylglycerol dioctadecanoyl → Glycerol + Stearoylcardiolipin (B. subtilis) | cytosol | - | - | -
rxn11944_c: Methyltransferase | S-Adenosyl-L-methionine + Tetrahydropteroyltri-L-glutamate → S-Adenosyl-homocysteine + H+ + 5-Methyltetrahydropteroyltri-L-glutamate | cytosol | 2.1.1.- | 1423743_._5_._peg_._2935 | -
rxn06372_c: S-Adenosyl-L-methionine:unsaturated-phospholipid methyltransferase (methenylating) | S-Adenosyl-L-methionine + Phospholipid olefinic fatty acid ⇌ S-Adenosyl-homocysteine + H+ + Phospholipid methylene fatty acid | cytosol | 2.1.1.16 | 1423743_._5_._peg_._182 | -
rxn13661_c: S-adenosylmethione:2-demthylmenaquinone methyltransferase (menaquinone 7) | S-Adenosyl-homocysteine + H+ + Menaquinone 7 → S-Adenosyl-L-methionine + 2dmmq7 | cytosol | - | - | -
rxn05267_c: 1,4-dihydroxy-2-naphthoate octaprenyltransferase | NADH + CO2 + PPi + H+ + 2dmmq7 → NAD + 1-4-Dihydroxy-2-naphthoate + all-trans-Heptaprenyl diphosphate | cytosol | - | - | -
rxn06672_c: biotin-carboxyl-carrier-protein:carbon-dioxide ligase (ADP-forming) | ATP + H2CO3 + Holo-[carboxylase] ⇌ ADP + Phosphate + H+ + Carboxybiotin-carboxyl-carrier protein | cytosol | 6.3.4.14 | (1423743_._5_._peg_._2628 or 1423743_._5_._peg_._2869) and 1423743_._5_._peg_._2624 and 1423743_._5_._peg_._2630 | -
rxn06673_c: Acetyl-CoA:carbon-dioxide ligase (ADP-forming) | Acetyl-CoA + Carboxybiotin-carboxyl-carrier protein → Malonyl-CoA + Holo-[carboxylase] | cytosol | 6.4.1.2 | 1423743_._5_._peg_._2626 and 1423743_._5_._peg_._2627 | -